# Cardiolipin Biosynthesis CL(18:2(9Z,12Z)/20:5(5Z,8Z,11Z,14Z,17Z)/20:5(5Z,8Z,11Z,14Z,17Z)/22:6(4Z,7Z,10Z,13Z,16Z,19Z)) (SMP0218452)

Organism: Homo sapiens
Category: Metabolite Pathway / Metabolic

## Description
Cardiolipin (CL) is an important component of the inner mitochondrial membrane where it constitutes about 20% of the total lipid composition. It is essential for the optimal function of numerous enzymes that are involved in mitochondrial energy metabolism (Wikipedia). Cardiolipin biosynthesis occurs mainly in the mitochondria, but there also exists an alternative synthesis route for CDP-diacylglycerol that takes place in the endoplasmic reticulum. This second route may supplement this pathway. All membrane-localized enzymes are coloured dark green in the image. First, dihydroxyacetone phosphate (or glycerone phosphate) from glycolysis is used by the cytosolic enzyme glycerol-3-phosphate dehydrogenase [NAD(+)] to synthesize sn-glycerol 3-phosphate. Second, the mitochondrial outer membrane enzyme glycerol-3-phosphate acyltransferase esterifies an acyl-group to the sn-1 position of sn-glycerol 3-phosphate to form 1-acyl-sn-glycerol 3-phosphate (lysophosphatidic acid or LPA). Third, the enzyme 1-acyl-sn-glycerol-3-phosphate acyltransferase converts LPA into phosphatidic acid (PA or 1,2-diacyl-sn-glycerol 3-phosphate) by esterifying an acyl-group to the sn-2 position of the glycerol backbone. PA is then transferred to the inner mitochondrial membrane to continue cardiolipin synthesis. Fourth, magnesium-dependent phosphatidate cytidylyltransferase catalyzes the conversion of PA into CDP-diacylglycerol. Fifth, CDP-diacylglycerol--glycerol-3-phosphate 3-phosphatidyltransferase synthesizes phosphatidylglycerophosphate (PGP). Sixth, phosphatidylglycerophosphatase and protein-tyrosine phosphatase dephosphorylates PGP to form phosphatidylglycerol (PG). Last, cardiolipin synthase catalyzes the synthesis of cardiolipin by transferring a phosphatidyl group from a second CDP-diacylglycerol to PG. It requires a divalent metal cation cofactor.

## References
PMID 16678169, PMID 21173190, PMID 22409430, PMID 18238778, PMID 16460752, PMID 24549054, PMID 7772607, PMID 14702039, PMID 17974005